Starch and sucrose metabolism in Sandaracinus amylolyticus
Subsystem of KBase model GCF_000737325.1, a genome-scale metabolic model of Sandaracinus amylolyticus. It holds 11 reactions and 11 genes.
The model file names no subsystems; reactions are grouped by the subsystem or pathway that their identifiers have in BiGG, VMH, KEGG or MetaCyc, so a group may be only a fragment of its pathway.

1. maltose glucohydrolase (rxn00022_c0), EC 3.2.1.20
   H2O + Maltose → 2 D-Glucose  (cytosol)
   Genes: DB32_RS38805 or DB32_RS22925

2. Amylomaltase (maltotetraose) (rxn08127_c0), EC 2.4.1.25, 2.4.1.8, 3.2.1.20
   Maltose + Maltotetraose ⇌ D-Glucose + Maltopentaose  (cytosol)
   Genes: DB32_RS37495 and DB32_RS28010

3. alpha,alpha-Trehalose:orthophosphate beta-D-glucosyltransferase (rxn01966_c0), EC 2.4.1.64
   Phosphate + TRHL ⇌ D-Glucose + beta-D-Glucose 1-phosphate  (cytosol)
   Genes: DB32_RS42270

4. Maltose:phosphate 1-beta-D-glucosyltransferase (rxn01132_c0), EC 2.4.1.8
   Phosphate + Maltose ⇌ D-Glucose + beta-D-Glucose 1-phosphate  (cytosol)
   Genes: DB32_RS42270

5. Amylomaltase (maltopentaose) (rxn08128_c0), EC 2.4.1.25, 2.4.1.8, 3.2.1.20
   Maltose + Maltopentaose ⇌ D-Glucose + Maltohexaose  (cytosol)
   Genes: DB32_RS37495 and DB32_RS28010

6. Amylomaltase (maltotriose) (rxn08126_c0), EC 2.4.1.25, 2.4.1.8, 3.2.1.20
   Maltose + Amylotriose ⇌ D-Glucose + Maltotetraose  (cytosol)
   Genes: DB32_RS37495 and DB32_RS28010

7. beta-D-Glucose 1-phosphate 1,6-phosphomutase (rxn01967_c0), EC 5.4.2.6
   beta-D-Glucose 1-phosphate ⇌ beta-D-Glucose 6-phosphate  (cytosol)
   Genes: DB32_RS42265

8. Maltose alpha-D-glucosylmutase (rxn01134_c0), EC 5.4.99.16
   Maltose ⇌ TRHL  (cytosol)
   Genes: DB32_RS03945 and DB32_RS04985

9. ATP:alpha-D-glucose-1-phosphate adenylyltransferase (rxn00695_c0), EC 2.7.7.27
   ATP + Glucose-1-phosphate ⇌ PPi + ADPglucose  (cytosol)
   Genes: DB32_RS37500

10. cellobiose glucohydrolase (rxn00020_c0), EC 3.2.1.21
   H2O + CELB → 2 beta-D-Glucose  (cytosol)
   Genes: DB32_RS38570 and DB32_RS39355

11. cellobiose glucohydrolase (rxn00222_c0), EC 3.2.1.21, 3.2.1.74
   H2O + CELB → 2 D-Glucose  (cytosol)
   Genes: DB32_RS38570 and DB32_RS39355